4-nitrophenol degradation I in an organism or community that the file does not name
Subsystem of MGYG000309618.gff (ParkinsonLab/ChickenGIT_modeling), a genome-scale metabolic model of an organism or community that the file does not name. It holds 4 reactions and 2 genes.

- H2O + NAD + 4-Hydroxymuconic semialdehyde → 2 H+ + NADH + Maleylacetate in the cytosol. 4-Hydroxymuconic-semialdehyde:NAD+ oxidoreductase (EC 1.2.1.61), encoded by MGYG000309618_13_11672_13105. KEGG R05236; MetaNetX MNXR109412.
- H+ + NADH + Maleylacetate → NAD + 3-Oxoadipate in the cytosol. 3-oxoadipate:NAD+ oxidoreductase (EC 1.3.1.32), encoded by MGYG000309618_13_11681_13138. KEGG R02988; MetaNetX MNXR107871.
- H+ + NADPH + Maleylacetate → NADP + 3-Oxoadipate in the cytosol. 3-oxoadipate:NADP+ oxidoreductase (EC 1.3.1.32), encoded by MGYG000309618_13_11681_13138. KEGG R02989; MetaNetX MNXR107872.
- H+ + NADH + 5-Methylmaleylacetate → NAD + 2-Methyl-3-oxoadipate in the cytosol. maleylacetate reductase (EC 1.3.1.32), encoded by MGYG000309618_13_11681_13138.

Genes: MGYG000309618_13_11681_13138, MGYG000309618_13_11672_13105